One subsystem of Bacteroides intestinalis 341, DSM 17393 (cgj-tang/MAMBO_MCMC_run), a genome-scale metabolic model of Bacteroides intestinalis: 3 reactions and 4 genes.
The model file names no subsystems; reactions are grouped by the subsystem or pathway that their identifiers have in BiGG, VMH, KEGG or MetaCyc, so a group may be only a fragment of its pathway.

reaction | equation | compartment | EC | gene rule | PMID
2-Acetolactate pyruvate-lyase (carboxylating) | (S)-2-Acetolactate + Thiamine diphosphate ⇌ Hydroxy ethyl Thiamin diphosphate + pyruvate | cytosol | 2.2.1.6 | 471870.8.peg.217 and 471870.8.peg.218 | -
1-pyrroline-5-carboxylate dehydrogenase | L-Glutamate 5-semialdehyde + Water + Nicotinamide adenine dinucleotide → L-glutamate(1-) + 2 proton + Nicotinamide adenine dinucleotide - reduced | cytosol | 1.5.1.12 | 0000000.0.peg.1508 | -
ornithine transacetylase | N(2)-acetyl-L-ornithine + L-glutamate(1-) ⇌ N-acetyl-L-glutamate(2-) + Ornithine | cytosol | 2.3.1.35 | 471870.8.peg.775 | -

Subsystem: Amino Acid Metabolism